iTO977 (Fxe/biomodels): Transport, Peroxisomal
Organism: Saccharomyces cerevisiae S288C
25 reactions and 4 genes.

1. AKG transporter, peroxisome (r159)
   2-oxoglutarate_C5H6O5 [cytoplasm] <-> 2-oxoglutarate_C5H6O5 [peroxisome]

2. acetylcarnitine transport out of peroxisome (r115)
   O-acetylcarnitine_C9H17NO4 [peroxisome] -> O-acetylcarnitine_C9H17NO4 [cytoplasm]

3. NMN peroxisomal transport via proton symport (r942)
   nicotinamide mononucleotide_C11H15N2O8P [cytoplasm] <-> nicotinamide mononucleotide_C11H15N2O8P [peroxisome] + H(+) [peroxisome] Closed in the default model.

4. tyrosine peroxisomal transport via proton symport (r1272)
   L-tyrosine_C9H11NO3 [peroxisome] + H(+) [peroxisome] -> L-tyrosine_C9H11NO3 [cytoplasm]

5. 3-(4-hydroxyphenyl)pyruvate peroxisomal transport via proton symport (r28)
   3-(4-hydroxyphenyl)pyruvate_C9H8O4 [cytoplasm] <-> 3-(4-hydroxyphenyl)pyruvate_C9H8O4 [peroxisome] + H(+) [peroxisome]

6. glyoxylate transport, peroxisomal (r668)
   glyoxylate_C2H2O3 [cytoplasm] <-> glyoxylate_C2H2O3 [peroxisome] Closed in the default model.

7. fatty acid intracellular transport (r1263)
   C24-CoA [peroxisome] -> C24-CoA [cytoplasm]

8. fatty acid peroxisomal transport (r486)
   hexadecanoyl-9-ene acid [peroxisome] -> hexadecanoyl-9-ene acid [cytoplasm]

9. fatty acid peroxisomal transport (r482)
   palmitic acid_C16H32O2 [peroxisome] -> palmitic acid_C16H32O2 [cytoplasm]

10. fatty acid peroxisomal transport (r496)
   C24 acid [peroxisome] -> C24 acid [cytoplasm]
   Genes: FAT1 [YBR041W]

11. fatty acid peroxisomal transport (r497)
   C26 acid [peroxisome] -> C26 acid [cytoplasm]
   Genes: FAT1 [YBR041W]

12. fatty acid peroxisomal transport (r467)
   decanoic acid_C10H20O2 [cytoplasm] -> decanoic acid_C10H20O2 [peroxisome]

13. fatty acid peroxisomal transport (r470)
   lauric acid_C12H24O2 [cytoplasm] -> lauric acid_C12H24O2 [peroxisome]

14. fatty acid intracellular transport (r738)
   C26-CoA [cytoplasm] <-> C26-CoA [peroxisome] Closed in the default model.

15. malate/oxaloacetate shuttle (r840)
   oxaloacetate_C4H4O5 [cytoplasm] + malate_C4H6O5 [peroxisome] <-> malate_C4H6O5 [cytoplasm] + oxaloacetate_C4H4O5 [peroxisome] Closed in the default model.

16. aspartate-glutamate peroxisomal shuttle (r240)
   L-aspartate_C4H7NO4 [cytoplasm] + L-glutamate_C5H9NO4 [peroxisome] <-> L-aspartate_C4H7NO4 [peroxisome] + L-glutamate_C5H9NO4 [cytoplasm]

17. AMP/ATP transporter, peroxisomal (r254)
   AMP_C10H14N5O7P [peroxisome] + ATP_C10H16N5O13P3 [cytoplasm] -> ATP_C10H16N5O13P3 [peroxisome] + AMP_C10H14N5O7P [cytoplasm]
   Genes: ANT1 [YPR128C]

18. fatty acid peroxisomal transport via ABC system (r473)
   ATP_C10H16N5O13P3 [peroxisome] + trans-2-C14-CoA [cytoplasm] -> trans-2-C14-CoA [peroxisome] + ADP_C10H15N5O10P2 [peroxisome] + phosphate_H3O4P [peroxisome] + H(+) [peroxisome]
   Genes: PXA2 [YKL188C] and PXA1 [YPL147W]

19. fatty acyl-CoA transport via ABC system (r489)
   stearic acid_C18H36O2 [peroxisome] + ADP_C10H15N5O10P2 [peroxisome] + phosphate_H3O4P [peroxisome] + H(+) [peroxisome] -> ATP_C10H16N5O13P3 [peroxisome] + stearic acid_C18H36O2 [cytoplasm]
   Genes: PXA2 [YKL188C] and PXA1 [YPL147W]

20. fatty acyl-CoA peroxisomal transport via ABC system (r485)
   ADP_C10H15N5O10P2 [peroxisome] + hexadecanoyl-9-ene-CoA [peroxisome] + phosphate_H3O4P [peroxisome] + H(+) [peroxisome] -> ATP_C10H16N5O13P3 [peroxisome] + hexadecanoyl-9-ene-CoA [cytoplasm]
   Genes: PXA2 [YKL188C] and PXA1 [YPL147W]

21. fatty acyl-CoA peroxisomal transport via ABC system (r481)
   palmitoyl-CoA_C37H66N7O17P3S [peroxisome] + ADP_C10H15N5O10P2 [peroxisome] + phosphate_H3O4P [peroxisome] + H(+) [peroxisome] -> palmitoyl-CoA_C37H66N7O17P3S [cytoplasm] + ATP_C10H16N5O13P3 [peroxisome]
   Genes: PXA2 [YKL188C] and PXA1 [YPL147W]

22. ADP/ATP transporter, peroxisomal (r266)
   ADP_C10H15N5O10P2 [peroxisome] + ATP_C10H16N5O13P3 [cytoplasm] -> ATP_C10H16N5O13P3 [peroxisome] + ADP_C10H15N5O10P2 [cytoplasm]
   Genes: ANT1 [YPR128C]

23. CO2 peroxisomal transport (r334)
   CO2_CO2 [peroxisome] -> CO2_CO2 [cytoplasm]

24. citrate/malate antiport into peroxisome (r325)
   citrate_C6H8O7 [cytoplasm] + malate_C4H6O5 [peroxisome] -> malate_C4H6O5 [cytoplasm] + citrate_C6H8O7 [peroxisome]

25. citrate/isocitrate antiport into peroxisome (r328)
   isocitrate_C6H8O7 [cytoplasm] + citrate_C6H8O7 [peroxisome] -> citrate_C6H8O7 [cytoplasm] + isocitrate_C6H8O7 [peroxisome]

Genes: PXA2, PXA1, FAT1, ANT1